Fatty acid elongation in Carnobacterium maltaromaticum
Subsystem of Carnobacterium_maltaromaticum_A35_bc79__testmultiplegenomes.RAST.fbamodel (TheMEMOLab/SalmonMicrobialGenomeAtlas_SMGA), a genome-scale metabolic model of Carnobacterium maltaromaticum. It holds 6 reactions and 1 gene.
The model file names no subsystems; reactions are grouped by the subsystem or pathway that their identifiers have in BiGG, VMH, KEGG or MetaCyc, so a group may be only a fragment of its pathway.

1. butanoyl CoA acetyl CoA C butanoyltransferase (rxn00874_c0), EC 2.3.1.16, 2.3.1.9
   Acetyl-CoA + Butyryl-CoA ⇌ CoA + 3-Oxohexanoyl-CoA  (cytosol_0)
   Genes: Carnobacterium_maltaromaticum_A35_bc79__testmultiplegenomes.RAST.CDS.3756 or Carnobacterium_maltaromaticum_A35_bc79__testmultiplegenomes.RAST.CDS.3756

2. Hexanoyl-CoA:acetyl-CoA C-acyltransferase (rxn03248_c0), EC 2.3.1.16
   Acetyl-CoA + Hexanoyl-CoA ⇌ CoA + 3-Oxooctanoyl-CoA  (cytosol_0)
   Genes: Carnobacterium_maltaromaticum_A35_bc79__testmultiplegenomes.RAST.CDS.3756

3. Octanoyl-CoA:acetyl-CoA C-acyltransferase (rxn02680_c0), EC 2.3.1.16
   Acetyl-CoA + Octanoyl-CoA ⇌ CoA + 3-Oxodecanoyl-CoA  (cytosol_0)
   Genes: Carnobacterium_maltaromaticum_A35_bc79__testmultiplegenomes.RAST.CDS.3756 or Carnobacterium_maltaromaticum_A35_bc79__testmultiplegenomes.RAST.CDS.3756

4. myristoyl-CoA:acetylCoA C-myristoyltransferase (rxn02804_c0), EC 2.3.1.155, 2.3.1.16
   Acetyl-CoA + Myristoyl-CoA ⇌ CoA + 3-Oxopalmitoyl-CoA  (cytosol_0)
   Genes: Carnobacterium_maltaromaticum_A35_bc79__testmultiplegenomes.RAST.CDS.3756

5. Decanoyl-CoA:acetyl-CoA C-acyltransferase (rxn03243_c0), EC 2.3.1.16
   Acetyl-CoA + Decanoyl-CoA ⇌ CoA + 3-Oxododecanoyl-CoA  (cytosol_0)
   Genes: Carnobacterium_maltaromaticum_A35_bc79__testmultiplegenomes.RAST.CDS.3756 or Carnobacterium_maltaromaticum_A35_bc79__testmultiplegenomes.RAST.CDS.3756

6. Lauroyl-CoA:acetyl-CoA C-acyltransferase (rxn06510_c0), EC 2.3.1.16
   Acetyl-CoA + Lauroyl-CoA ⇌ CoA + 3-Oxotetradecanoyl-CoA  (cytosol_0)
   Genes: Carnobacterium_maltaromaticum_A35_bc79__testmultiplegenomes.RAST.CDS.3756 or Carnobacterium_maltaromaticum_A35_bc79__testmultiplegenomes.RAST.CDS.3756